ecModel (SysBioChalmers/EnzymeConstrained_humanModels): Terpenoid backbone biosynthesis
Organism: Homo sapiens
19 reactions and 14 genes.

1. (No1) (HMR_1573No1)
   acetoacetyl-CoA [mitochondria] + acetyl-CoA [mitochondria] + H2O [mitochondria] + 0.0066613 prot_P54868 [extracellular] => CoA [mitochondria] + H+ [mitochondria] + HMG-CoA [mitochondria]
   Genes: HMGCS2

2. (arm) (arm_HMR_6901)
   farnesyl-PP + 7 isopentenyl-pPP => pmet_HMR_6901  (cytosol)
   Genes: PDSS1 or PDSS2

3. (No1) (HMR_6901No1)
   pmet_HMR_6901 [cytosol] + 2.4155e-05 prot_Q5T2R2 [extracellular] => all-trans-decaprenyl-diphosphate [cytosol] + 7 PPi [cytosol]
   Genes: PDSS1

4. (No2) (HMR_6901No2)
   pmet_HMR_6901 [cytosol] + 2.4155e-05 prot_Q86YH6 [extracellular] => all-trans-decaprenyl-diphosphate [cytosol] + 7 PPi [cytosol]
   Genes: PDSS2

5. (No1) (HMR_6903No1)
   4-hydroxybenzoate [mitochondria] + all-trans-decaprenyl-diphosphate [mitochondria] + 0.036619 prot_Q96H96 [extracellular] => 3-decaprenyl-4-hydroxybenzoate [mitochondria] + PPi [mitochondria]
   Genes: COQ2

6. (No1) (HMR_6904No1)
   3-decaprenyl-4-hydroxybenzoate [mitochondria] + H+ [mitochondria] + NADPH [mitochondria] + O2 [mitochondria] + 1.177e-05 prot_Q9Y2Z9 [extracellular] => 3,4-dihydroxy-5-all-trans-decaprenylbenzoate [mitochondria] + H2O [mitochondria] + NADP+ [mitochondria]
   Genes: COQ6

7. (No1) (HMR_6905No1)
   3,4-dihydroxy-5-all-trans-decaprenylbenzoate [mitochondria] + SAM [mitochondria] + 3.1566e-06 prot_Q9NZJ6 [extracellular] => 3-methoxy-4-hydroxy-5-all-trans-decaprenylbenzoate [mitochondria] + H+ [mitochondria] + SAH [mitochondria]
   Genes: COQ3

8. HMR_6906, EC 4.1.1.-
   3-methoxy-4-hydroxy-5-all-trans-decaprenylbenzoate + H+ => 2-methoxy-6-(all-trans-decaprenyl)phenol + CO2  (mitochondria)

9. (No1) (HMR_6907No1)
   2-methoxy-6-(all-trans-decaprenyl)phenol [mitochondria] + H+ [mitochondria] + NADPH [mitochondria] + O2 [mitochondria] + 1.177e-05 prot_Q9Y2Z9 [extracellular] => 2-methoxy-6-all trans-decaprenyl-2-methoxy-1,4-benzoquinol [mitochondria] + H2O [mitochondria] + NADP+ [mitochondria]
   Genes: COQ6

10. (No1) (HMR_6908No1)
   2-methoxy-6-all trans-decaprenyl-2-methoxy-1,4-benzoquinol [mitochondria] + SAM [mitochondria] + 3.1566e-06 prot_Q5HYK3 [extracellular] => 6-methoxy-3-methyl-2-all-trans-decaprenyl-1,4-benzoquinol [mitochondria] + H+ [mitochondria] + SAH [mitochondria]
   Genes: COQ5

11. (No1) (HMR_6909No1)
   6-methoxy-3-methyl-2-all-trans-decaprenyl-1,4-benzoquinol [mitochondria] + H+ [mitochondria] + NADPH [mitochondria] + O2 [mitochondria] + 1.177e-05 prot_Q99807 [extracellular] => 3-demethylubiquinol-10 [mitochondria] + H2O [mitochondria] + NADP+ [mitochondria]
   Genes: COQ7

12. (No1) (HMR_6910No1)
   3-demethylubiquinol-10 [mitochondria] + SAM [mitochondria] + 3.1566e-06 prot_Q9NZJ6 [extracellular] => H+ [mitochondria] + SAH [mitochondria] + ubiquinol [mitochondria]
   Genes: COQ3

13. (No1) (HMR_7170No1)
   farnesylcysteine [cytosol] + H2O [cytosol] + O2 [cytosol] + 2.0886 prot_Q9UHG3 [extracellular] => 2-trans,6-trans-farnesal [cytosol] + cysteine [cytosol] + H2O2 [cytosol]
   Genes: PCYOX1

14. HMR_7165
   [protein] + cysteine => [protein]-L-cysteine + H2O  (cytosol)

15. (No1) (HMR_7166No1)
   [protein]-L-cysteine [cytosol] + farnesyl-PP [cytosol] + 0.00042088 prot_P49354 [extracellular] + 0.00042088 prot_P49356 [extracellular] => PPi [cytosol] + S-farnesyl-protein [cytosol]
   Genes: FNTA and FNTB

16. (No1) (HMR_7167No1)
   H2O [cytosol] + S-farnesyl-protein [cytosol] + 1.7841e-06 prot_O75844 [extracellular] => [protein C terminal]-S-farnesyl-L-cysteine [cytosol] + protein N terminal [cytosol]
   Genes: ZMPSTE24

17. (No1) (HMR_7168No1)
   [protein C terminal]-S-farnesyl-L-cysteine [cytosol] + SAM [cytosol] + 0.00022222 prot_O60725 [extracellular] => [protein C terminal]-S-farnesyl-L-cysteine-methyl ester [cytosol] + SAH [cytosol]
   Genes: ICMT

18. HMR_7169
   [protein C terminal]-S-farnesyl-L-cysteine-methyl ester + H2O => protein C terminal + S-[(2E,6E)-farnesyl]-L-cysteine methyl ester  (cytosol)

19. (No1) (HMR_9722No1)
   H+ [cytosol] + NADH [cytosol] + phylloquinone [cytosol] + 1.4468e-06 prot_P15559 [extracellular] => NAD+ [cytosol] + phylloquinol [cytosol]
   Genes: NQO1